Transport reactions in Homo sapiens (part 3 of 20)
Subsystem of blankName (saracardoso/Metabolic_Models), a genome-scale metabolic model of Homo sapiens. It holds 4034 reactions and 586 genes.

reaction | equation | compartment | EC | gene rule | PMID
MAR06083 | glutathionyl-leukotriene C4 [cytosol] + glycoursodeoxycholate [extracellular] + HCO3- [cytosol] → glutathionyl-leukotriene C4 [extracellular] + glycoursodeoxycholate [cytosol] + HCO3- [extracellular] | several | - | SLCO1A2 and SLCO1B3 | 11076394, 11076396, 14579113 Closed in the default model.
MAR06084 | glycoursodeoxycholate [extracellular] + HCO3- [cytosol] + S-glutathionyl-2-4-dinitrobenzene [cytosol] → glycoursodeoxycholate [cytosol] + HCO3- [extracellular] + S-glutathionyl-2-4-dinitrobenzene [extracellular] | several | - | SLCO1A2 and SLCO1B3 | 11076394, 11076396, 14579113 Closed in the default model.
MAR06085 | glycoursodeoxycholate [extracellular] + HCO3- [cytosol] + S-glutathionyl-ethacrynic acid [cytosol] → glycoursodeoxycholate [cytosol] + HCO3- [extracellular] + S-glutathionyl-ethacrynic acid [extracellular] | several | - | SLCO1A2 and SLCO1B3 | 11076394, 11076396, 14579113 Closed in the default model.
MAR06086 | glutathionyl-leukotriene C4 [cytosol] + HCO3- [cytosol] + sulfoglycolithocholate [extracellular] → glutathionyl-leukotriene C4 [extracellular] + HCO3- [extracellular] + sulfoglycolithocholate [cytosol] | several | - | SLCO1A2 and SLCO1B3 | 11076394, 11076396, 14579113 Closed in the default model.
MAR06087 | HCO3- [cytosol] + S-glutathionyl-2-4-dinitrobenzene [cytosol] + sulfoglycolithocholate [extracellular] → HCO3- [extracellular] + S-glutathionyl-2-4-dinitrobenzene [extracellular] + sulfoglycolithocholate [cytosol] | several | - | SLCO1A2 and SLCO1B3 | 11076394, 11076396, 14579113 Closed in the default model.
MAR06088 | HCO3- [cytosol] + S-glutathionyl-ethacrynic acid [cytosol] + sulfoglycolithocholate [extracellular] → HCO3- [extracellular] + S-glutathionyl-ethacrynic acid [extracellular] + sulfoglycolithocholate [cytosol] | several | - | SLCO1A2 and SLCO1B3 | 11076394, 11076396, 14579113 Closed in the default model.
MAR06089 | glutathionyl-leukotriene C4 [cytosol] + HCO3- [cytosol] + sulfotaurolithocholate [extracellular] → glutathionyl-leukotriene C4 [extracellular] + HCO3- [extracellular] + sulfotaurolithocholate [cytosol] | several | - | SLCO1A2 and SLCO1B3 | 11076394, 11076396, 14579113 Closed in the default model.
MAR06392 | ATP [cytosol] + H2O [cytosol] + sulfotaurolithocholate [cytosol] → ADP [cytosol] + H+ [cytosol] + Pi [cytosol] + sulfotaurolithocholate [extracellular] | several | - | ABCC1 | 17404808
MAR06090 | HCO3- [cytosol] + S-glutathionyl-2-4-dinitrobenzene [cytosol] + sulfotaurolithocholate [extracellular] → HCO3- [extracellular] + S-glutathionyl-2-4-dinitrobenzene [extracellular] + sulfotaurolithocholate [cytosol] | several | - | SLCO1A2 and SLCO1B3 | 11076394, 11076396, 14579113 Closed in the default model.
MAR06091 | HCO3- [cytosol] + S-glutathionyl-ethacrynic acid [cytosol] + sulfotaurolithocholate [extracellular] → HCO3- [extracellular] + S-glutathionyl-ethacrynic acid [extracellular] + sulfotaurolithocholate [cytosol] | several | - | SLCO1A2 and SLCO1B3 | 11076394, 11076396, 14579113 Closed in the default model.
MAR09621 | Na+ [extracellular] + sulfotaurolithocholate [extracellular] → Na+ [cytosol] + sulfotaurolithocholate [cytosol] | several | - | SLC10A6 | - Closed in the default model.
MAR06092 | glutathionyl-leukotriene C4 [cytosol] + HCO3- [cytosol] + sulfochenodeoxycholate [extracellular] → glutathionyl-leukotriene C4 [extracellular] + HCO3- [extracellular] + sulfochenodeoxycholate [cytosol] | several | - | SLCO1A2 and SLCO1B3 | 11076394, 11076396, 14579113 Closed in the default model.
Transport of Bile Acid, Sulfochenodeoxycholate, Active Transport | ATP [cytosol] + H2O [cytosol] + sulfochenodeoxycholate [cytosol] → ADP [cytosol] + H+ [cytosol] + Pi [cytosol] + sulfochenodeoxycholate [extracellular] | several | - | ABCC2 or ABCC3 or ABCG2 or ABCC4 | 19498215
MAR05439 | 2 Na+ [extracellular] + sulfochenodeoxycholate [extracellular] → 2 Na+ [cytosol] + sulfochenodeoxycholate [cytosol] | several | - | SLC10A1 or SLC10A2 | 11076396, 11819755, 17404808, 6384004 Closed in the default model.
MAR06093 | HCO3- [cytosol] + S-glutathionyl-2-4-dinitrobenzene [cytosol] + sulfochenodeoxycholate [extracellular] → HCO3- [extracellular] + S-glutathionyl-2-4-dinitrobenzene [extracellular] + sulfochenodeoxycholate [cytosol] | several | - | SLCO1A2 and SLCO1B3 | 11076394, 11076396, 14579113 Closed in the default model.
MAR06094 | HCO3- [cytosol] + S-glutathionyl-ethacrynic acid [cytosol] + sulfochenodeoxycholate [extracellular] → HCO3- [extracellular] + S-glutathionyl-ethacrynic acid [extracellular] + sulfochenodeoxycholate [cytosol] | several | - | SLCO1A2 and SLCO1B3 | 11076394, 11076396, 14579113 Closed in the default model.
Chenodeoxycholic acid 3-sulfate transport via bicarbonate countertransport | HCO3- [cytosol] + sulfochenodeoxycholate [extracellular] → HCO3- [extracellular] + sulfochenodeoxycholate [cytosol] | several | - | SLCO1B3 or SLCO1B1 | 19131563 Closed in the default model.
MAR06096 | HCO3- [cytosol] + thyroxine [extracellular] → HCO3- [extracellular] + thyroxine [cytosol] | several | - | SLCO1A2 or SLCO4A1 or SLCO1B1 or SLCO1C1 | - Closed in the default model.
MAR06055 | thyroxine [cytosol] → thyroxine [extracellular] | several | - | SLCO4A1 or SLCO1B1 or SLCO1C1 or SLC16A2 or SLCO3A1 | 12883891, 12856180, 11023036, 1554704, 18021224, 4553030, 793184, 8725559, 8781017, 12739169 Closed in the default model.
MAR06111 | glutathionyl-leukotriene C4 [cytosol] + HCO3- [cytosol] + thyroxine [extracellular] → glutathionyl-leukotriene C4 [extracellular] + HCO3- [extracellular] + thyroxine [cytosol] | several | - | SLCO1A2 and SLCO1B3 | 14579113, 11076396 Closed in the default model.
MAR06112 | HCO3- [cytosol] + S-glutathionyl-2-4-dinitrobenzene [cytosol] + thyroxine [extracellular] → HCO3- [extracellular] + S-glutathionyl-2-4-dinitrobenzene [extracellular] + thyroxine [cytosol] | several | - | SLCO1A2 and SLCO1B3 | 14579113, 11076396 Closed in the default model.
MAR06113 | HCO3- [cytosol] + S-glutathionyl-ethacrynic acid [cytosol] + thyroxine [extracellular] → HCO3- [extracellular] + S-glutathionyl-ethacrynic acid [extracellular] + thyroxine [cytosol] | several | - | SLCO1A2 and SLCO1B3 | 14579113, 11076396 Closed in the default model.
MAR06098 | HCO3- [cytosol] + triiodothyronine [extracellular] → HCO3- [extracellular] + triiodothyronine [cytosol] | several | - | SLCO1A2 or SLCO4A1 or SLCO1B3 or SLCO1B1 or SLCO1C1 | - Closed in the default model.
MAR06056 | triiodothyronine [cytosol] ⇌ triiodothyronine [extracellular] | several | - | SLC16A2 | 12883891, 12856180, 11023036, 1554704, 18021224, 4553030, 793184, 8725559, 8781017, 12739169
MAR06099 | GSH [cytosol] + HCO3- [cytosol] + triiodothyronine [extracellular] → GSH [extracellular] + HCO3- [extracellular] + triiodothyronine [cytosol] | several | - | SLCO1A2 and SLCO1B3 | 11076394, 11076396, 14579113 Closed in the default model.
MAR06797 | triiodothyronine [cytosol] ⇌ triiodothyronine [endoplasmic reticulum] | several | - | - | -
MAR06114 | glutathionyl-leukotriene C4 [cytosol] + HCO3- [cytosol] + triiodothyronine [extracellular] → glutathionyl-leukotriene C4 [extracellular] + HCO3- [extracellular] + triiodothyronine [cytosol] | several | - | SLCO1A2 and SLCO1B3 | 14579113, 11076396 Closed in the default model.
MAR06115 | HCO3- [cytosol] + S-glutathionyl-2-4-dinitrobenzene [cytosol] + triiodothyronine [extracellular] → HCO3- [extracellular] + S-glutathionyl-2-4-dinitrobenzene [extracellular] + triiodothyronine [cytosol] | several | - | SLCO1A2 and SLCO1B3 | 14579113, 11076396 Closed in the default model.
MAR06116 | HCO3- [cytosol] + S-glutathionyl-ethacrynic acid [cytosol] + triiodothyronine [extracellular] → HCO3- [extracellular] + S-glutathionyl-ethacrynic acid [extracellular] + triiodothyronine [cytosol] | several | - | SLCO1A2 and SLCO1B3 | 14579113, 11076396 Closed in the default model.
MAR06100 | GSH [cytosol] + HCO3- [cytosol] + reverse triiodthyronine [extracellular] → GSH [extracellular] + HCO3- [extracellular] + reverse triiodthyronine [cytosol] | several | - | SLCO1A2 and SLCO1B3 | 11076394, 11076396, 14579113 Closed in the default model.
MAR06257 | reverse triiodthyronine [cytosol] → reverse triiodthyronine [extracellular] | several | - | SLCO4A1 or SLCO1B1 or SLCO1C1 | 12883891, 12856180, 11023036, 1554704, 18021224, 4553030, 793184, 8725559, 8781017, 12739169 Closed in the default model.
MAR06117 | glutathionyl-leukotriene C4 [cytosol] + HCO3- [cytosol] + reverse triiodthyronine [extracellular] → glutathionyl-leukotriene C4 [extracellular] + HCO3- [extracellular] + reverse triiodthyronine [cytosol] | several | - | SLCO1A2 and SLCO1B3 | 14579113, 11076396 Closed in the default model.
MAR06118 | HCO3- [cytosol] + reverse triiodthyronine [extracellular] + S-glutathionyl-2-4-dinitrobenzene [cytosol] → HCO3- [extracellular] + reverse triiodthyronine [cytosol] + S-glutathionyl-2-4-dinitrobenzene [extracellular] | several | - | SLCO1A2 and SLCO1B3 | 14579113, 11076396 Closed in the default model.
MAR06119 | HCO3- [cytosol] + reverse triiodthyronine [extracellular] + S-glutathionyl-ethacrynic acid [cytosol] → HCO3- [extracellular] + reverse triiodthyronine [cytosol] + S-glutathionyl-ethacrynic acid [extracellular] | several | - | SLCO1A2 and SLCO1B3 | 14579113, 11076396 Closed in the default model.
MAR06101 | HCO3- [cytosol] + prostaglandin E2 [extracellular] → HCO3- [extracellular] + prostaglandin E2 [cytosol] | several | - | SLCO1A2 or SLCO4A1 or SLCO2A1 or SLCO3A1 | -
MAR08935 | ATP [cytosol] + H2O [cytosol] + prostaglandin E2 [cytosol] → ADP [cytosol] + H+ [cytosol] + Pi [cytosol] + prostaglandin E2 [extracellular] | several | - | ABCC4 | -
MAR06102 | GSH [cytosol] + HCO3- [cytosol] + prostaglandin E2 [extracellular] → GSH [extracellular] + HCO3- [extracellular] + prostaglandin E2 [cytosol] | several | - | SLCO1A2 and SLCO1B3 | 11076394, 11076396, 14579113 Closed in the default model.
Transport of Prostaglandin E2, Endoplasmatic Reticulum | prostaglandin E2 [endoplasmic reticulum] ⇌ prostaglandin E2 [cytosol] | several | 6.2.1.2 | - | -
MAR06120 | glutathionyl-leukotriene C4 [cytosol] + HCO3- [cytosol] + prostaglandin E2 [extracellular] → glutathionyl-leukotriene C4 [extracellular] + HCO3- [extracellular] + prostaglandin E2 [cytosol] | several | - | SLCO1A2 and SLCO1B3 | 14579113, 11076396 Closed in the default model.
MAR06121 | HCO3- [cytosol] + prostaglandin E2 [extracellular] + S-glutathionyl-2-4-dinitrobenzene [cytosol] → HCO3- [extracellular] + prostaglandin E2 [cytosol] + S-glutathionyl-2-4-dinitrobenzene [extracellular] | several | - | SLCO1A2 and SLCO1B3 | 14579113, 11076396 Closed in the default model.
MAR06122 | HCO3- [cytosol] + prostaglandin E2 [extracellular] + S-glutathionyl-ethacrynic acid [cytosol] → HCO3- [extracellular] + prostaglandin E2 [cytosol] + S-glutathionyl-ethacrynic acid [extracellular] | several | - | SLCO1A2 and SLCO1B3 | 14579113, 11076396 Closed in the default model.
MAR06246 | prostaglandin E2 [extracellular] → prostaglandin E2 [cytosol] | several | - | SLC22A2 or SLC22A3 or SLCO2A1 or SLC22A1 or SLCO3A1 | 12883891, 12856180, 11023036, 1554704, 18021224, 4553030, 793184, 8725559, 8781017, 12739169 Closed in the default model.
MAR06103 | GSH [cytosol] + HCO3- [cytosol] + leukotriene C4 [extracellular] → GSH [extracellular] + HCO3- [extracellular] + leukotriene C4 [cytosol] | several | - | SLCO1B1 | 11076394, 11076396, 14579113 Closed in the default model.
MAR01082 | leukotriene C4 [cytosol] → leukotriene C4 [extracellular] | several | - | ABCC1 | 2753893, 10064732
MAR06126 | glutathionyl-leukotriene C4 [cytosol] + HCO3- [cytosol] + leukotriene C4 [extracellular] → glutathionyl-leukotriene C4 [extracellular] + HCO3- [extracellular] + leukotriene C4 [cytosol] | several | - | SLCO1B1 | 14579113, 11076396 Closed in the default model.
MAR06127 | HCO3- [cytosol] + leukotriene C4 [extracellular] + S-glutathionyl-2-4-dinitrobenzene [cytosol] → HCO3- [extracellular] + leukotriene C4 [cytosol] + S-glutathionyl-2-4-dinitrobenzene [extracellular] | several | - | SLCO1B1 | 14579113, 11076396 Closed in the default model.
MAR06128 | HCO3- [cytosol] + leukotriene C4 [extracellular] + S-glutathionyl-ethacrynic acid [cytosol] → HCO3- [extracellular] + leukotriene C4 [cytosol] + S-glutathionyl-ethacrynic acid [extracellular] | several | - | SLCO1B1 | 14579113, 11076396 Closed in the default model.
MAR08551 | HCO3- [cytosol] + leukotriene C4 [extracellular] → HCO3- [extracellular] + leukotriene C4 [cytosol] | several | - | SLCO1B3 or SLCO1B1 | - Closed in the default model.
Leukotriene Transport by ABCa8 | ATP [cytosol] + H2O [cytosol] + leukotriene C4 [extracellular] → ADP [cytosol] + H+ [cytosol] + leukotriene C4 [cytosol] + Pi [cytosol] | several | - | ABCA8 | - Closed in the default model.
MAR06104 | bilirubin-bisglucuronoside [extracellular] + GSH [cytosol] + HCO3- [cytosol] → bilirubin-bisglucuronoside [cytosol] + GSH [extracellular] + HCO3- [extracellular] | several | - | SLCO1B1 | 11076394, 11076396, 14579113 Closed in the default model.
MAR06250 | bilirubin-bisglucuronoside [cytosol] ⇌ bilirubin-bisglucuronoside [extracellular] | several | - | SLC22A10 | 12883891, 12856180, 11023036, 1554704, 18021224, 4553030, 793184, 8725559, 8781017, 12739169
MAR06136 | bilirubin-bisglucuronoside [extracellular] + glutathionyl-leukotriene C4 [cytosol] + HCO3- [cytosol] → bilirubin-bisglucuronoside [cytosol] + glutathionyl-leukotriene C4 [extracellular] + HCO3- [extracellular] | several | - | SLCO1B1 | 14579113, 11076396 Closed in the default model.
Glucuronidated Compound Transport | bilirubin-bisglucuronoside [cytosol] ⇌ bilirubin-bisglucuronoside [endoplasmic reticulum] | several | - | - | -
MAR01895 | ATP [endoplasmic reticulum] + bilirubin-bisglucuronoside [endoplasmic reticulum] + H2O [endoplasmic reticulum] → ADP [endoplasmic reticulum] + bilirubin-bisglucuronoside [extracellular] + H+ [endoplasmic reticulum] + Pi [endoplasmic reticulum] | several | - | ABCC2 or ABCC1 or ABCC3 | 16983557, 16847695 Closed in the default model.
MAR06137 | bilirubin-bisglucuronoside [extracellular] + HCO3- [cytosol] + S-glutathionyl-2-4-dinitrobenzene [cytosol] → bilirubin-bisglucuronoside [cytosol] + HCO3- [extracellular] + S-glutathionyl-2-4-dinitrobenzene [extracellular] | several | - | SLCO1B1 | 14579113, 11076396 Closed in the default model.
MAR06138 | bilirubin-bisglucuronoside [extracellular] + HCO3- [cytosol] + S-glutathionyl-ethacrynic acid [cytosol] → bilirubin-bisglucuronoside [cytosol] + HCO3- [extracellular] + S-glutathionyl-ethacrynic acid [extracellular] | several | - | SLCO1B1 | 14579113, 11076396 Closed in the default model.
MAR08631 | bilirubin-bisglucuronoside [extracellular] + HCO3- [cytosol] → bilirubin-bisglucuronoside [cytosol] + HCO3- [extracellular] | several | - | SLCO1B1 | - Closed in the default model.
MAR06106 | GSH [cytosol] + HCO3- [cytosol] + leukotriene E4 [extracellular] → GSH [extracellular] + HCO3- [extracellular] + leukotriene E4 [cytosol] | several | - | SLCO1B1 | 11076394, 11076396, 14579113 Closed in the default model.
MAR01086 | leukotriene E4 [cytosol] ⇌ leukotriene E4 [extracellular] | several | - | SLC22A10 | 12883891, 12856180, 11023036, 1554704, 18021224, 4553030, 793184, 8725559, 8781017, 12739169
MAR06154 | glutathionyl-leukotriene C4 [cytosol] + HCO3- [cytosol] + leukotriene E4 [extracellular] → glutathionyl-leukotriene C4 [extracellular] + HCO3- [extracellular] + leukotriene E4 [cytosol] | several | - | SLCO1B1 | 14579113, 11076396 Closed in the default model.
MAR01286 | leukotriene E4 [cytosol] → leukotriene E4 [peroxisome] | several | - | - | -
MAR01089 | leukotriene E4 [cytosol] ⇌ leukotriene E4 [nucleus] | several | - | - | -
MAR06155 | HCO3- [cytosol] + leukotriene E4 [extracellular] + S-glutathionyl-2-4-dinitrobenzene [cytosol] → HCO3- [extracellular] + leukotriene E4 [cytosol] + S-glutathionyl-2-4-dinitrobenzene [extracellular] | several | - | SLCO1B1 | 14579113, 11076396 Closed in the default model.
MAR06156 | HCO3- [cytosol] + leukotriene E4 [extracellular] + S-glutathionyl-ethacrynic acid [cytosol] → HCO3- [extracellular] + leukotriene E4 [cytosol] + S-glutathionyl-ethacrynic acid [extracellular] | several | - | SLCO1B1 | 14579113, 11076396 Closed in the default model.
MAR06241 | noradrenaline [cytosol] → noradrenaline [extracellular] | several | - | SLC22A2 or SLC22A3 or SLC29A4 or SLC22A1 | 12883891 Closed in the default model.
MAR06242 | 2 Na+ [extracellular] + noradrenaline [extracellular] → 2 Na+ [cytosol] + noradrenaline [cytosol] | several | - | SLC6A2 or SLC6A3 | - Closed in the default model.
MAR07637 | 2 ATP [cytosol] + 2 H2O [cytosol] + 3 noradrenaline [cytosol] → 2 ADP [cytosol] + 2 H+ [cytosol] + 3 noradrenaline [extracellular] + 2 Pi [cytosol] | several | - | SLC18A1 or SLC18A2 | - Closed in the default model.
MAR09615 | Na+ [extracellular] + noradrenaline [extracellular] → Na+ [cytosol] + noradrenaline [cytosol] | several | - | SLC6A2 or SLC6A3 | - Closed in the default model.
Secretion of Noradrenaline  via Secretory Vesicle (ATP Driven) | ATP [cytosol] + H2O [cytosol] + noradrenaline [cytosol] → ADP [cytosol] + H+ [cytosol] + noradrenaline [extracellular] + Pi [cytosol] | several | 2.7.7.18 | SLC18A1 or SLC18A2 | 12827358, 15383652 Closed in the default model.
Resistance-Nodulation-Cell Division (Rnd) Tcdb:2.A.60.1.5 | HCO3- [cytosol] + S-glutathionyl-ethacrynic acid [cytosol] + 10-HETE [extracellular] → 10-HETE [cytosol] + HCO3- [extracellular] + S-glutathionyl-ethacrynic acid [extracellular] | several | - | SLCO1B1 | 11076396, 14579113 Closed in the default model.
Organic Anion Transporter 5 Utilized Transport | 10-HETE [extracellular] → 10-HETE [cytosol] | several | - | SLC22A10 | 11023036, 12739169, 12856180, 12883891, 1554704, 18021224, 4553030, 793184, 8725559, 8781017 Closed in the default model.
MAR06274 | prostaglandin I2 [cytosol] ⇌ prostaglandin I2 [extracellular] | several | - | SLC22A10 | 12883891, 12856180, 11023036, 1554704, 18021224, 4553030, 793184, 8725559, 8781017, 12739169
MAR06211 | glutathionyl-leukotriene C4 [cytosol] + HCO3- [cytosol] + prostaglandin I2 [extracellular] → glutathionyl-leukotriene C4 [extracellular] + HCO3- [extracellular] + prostaglandin I2 [cytosol] | several | - | SLCO1B1 | 14579113, 11076396 Closed in the default model.
MAR01309 | prostaglandin I2 [cytosol] → prostaglandin I2 [endoplasmic reticulum] | several | - | - | - Closed in the default model.
Formation of Prostaglandin I2 | prostaglandin I2 → 15-Keto-Prostaglandin F2A | cytosol | - | - | 21962087 Closed in the default model.
Transport of 15-Keto-Prostaglandin F2A, Lactate Antiport | L-lactate [extracellular] + 15-Keto-Prostaglandin F2A [cytosol] ⇌ L-lactate [cytosol] + 15-Keto-Prostaglandin F2A [extracellular] | several | 3.1.1.4 | - | 11997326
MAR06018 | L-lactate [cytosol] + pyruvate [extracellular] → L-lactate [extracellular] + pyruvate [cytosol] | several | - | SLC16A8 or SLC16A6 or SLC16A7 or SLC16A3 or SLC16A1 or SLC16A4 or SLC16A5 | 12739169 Closed in the default model.
MAR05998 | H+ [extracellular] + L-lactate [extracellular] → H+ [cytosol] + L-lactate [cytosol] | several | - | SLC16A8 or SLC16A6 or SLC16A7 or SLC16A3 or SLC16A1 or SLC16A4 or SLC16A5 | 12739169, 18305372 Closed in the default model.
MAR06033 | acetate [extracellular] + L-lactate [cytosol] → acetate [cytosol] + L-lactate [extracellular] | several | - | SLC16A8 or SLC16A6 or SLC16A7 or SLC16A3 or SLC16A1 or SLC16A4 or SLC16A5 | 12739169 Closed in the default model.
MAR06032 | acetate [cytosol] + propanoate [extracellular] → acetate [extracellular] + propanoate [cytosol] | several | - | SLC16A8 or SLC16A6 or SLC16A7 or SLC16A3 or SLC16A1 or SLC16A4 or SLC16A5 | 12739169 Closed in the default model.
MAR06035 | acetate [cytosol] + retinoate [extracellular] ⇌ acetate [extracellular] + retinoate [cytosol] | several | - | SLC16A8 or SLC16A6 or SLC16A7 or SLC16A3 or SLC16A1 or SLC16A4 or SLC16A5 | 12739169
MAR06036 | (R)-3-hydroxybutanoate [cytosol] + acetate [extracellular] → (R)-3-hydroxybutanoate [extracellular] + acetate [cytosol] | several | - | SLC16A8 or SLC16A6 or SLC16A7 or SLC16A3 or SLC16A1 or SLC16A4 or SLC16A5 | 12739169 Closed in the default model.
MAR06034 | acetate [cytosol] + butyrate [extracellular] → acetate [extracellular] + butyrate [cytosol] | several | - | SLC16A8 or SLC16A6 or SLC16A7 or SLC16A3 or SLC16A1 or SLC16A4 or SLC16A5 | 12739169 Closed in the default model.
MAR06051 | butyrate [cytosol] + retinoate [extracellular] → butyrate [extracellular] + retinoate [cytosol] | several | - | SLC16A8 or SLC16A6 or SLC16A7 or SLC16A3 or SLC16A1 or SLC16A4 or SLC16A5 | 12739169 Closed in the default model.
MAR06048 | butyrate [extracellular] + L-lactate [cytosol] → butyrate [cytosol] + L-lactate [extracellular] | several | - | SLC16A8 or SLC16A6 or SLC16A7 or SLC16A3 or SLC16A1 or SLC16A4 or SLC16A5 | 12739169 Closed in the default model.
Butyrate Mitochondrial Transport via Proton Symport, Reversible | butyrate [cytosol] + H+ [cytosol] ⇌ H+ [mitochondria] + butyrate [mitochondria] | several | - | SLC16A1 | -
Butyrate Transport via Proton Symport, Reversible | butyrate [extracellular] + H+ [extracellular] ⇌ butyrate [cytosol] + H+ [cytosol] | several | - | SLC16A1 | 10510291, 11827462, 12739169, 7835905, 8476015, 9508842, 9649795, 9824713
MAR06011 | 2-hydroxybutyrate [cytosol] + L-lactate [extracellular] → 2-hydroxybutyrate [extracellular] + L-lactate [cytosol] | several | - | SLC16A8 or SLC16A6 or SLC16A7 or SLC16A3 or SLC16A1 or SLC16A4 or SLC16A5 | 12739169 Closed in the default model.
MAR06042 | L-lactate [cytosol] + propanoate [extracellular] → L-lactate [extracellular] + propanoate [cytosol] | several | - | SLC16A8 or SLC16A6 or SLC16A7 or SLC16A3 or SLC16A1 or SLC16A4 or SLC16A5 | 12739169 Closed in the default model.
MAR06049 | L-lactate [cytosol] + retinoate [extracellular] ⇌ L-lactate [extracellular] + retinoate [cytosol] | several | - | SLC16A8 or SLC16A6 or SLC16A7 or SLC16A3 or SLC16A1 or SLC16A4 or SLC16A5 | 12739169
MAR06050 | (R)-3-hydroxybutanoate [cytosol] + L-lactate [extracellular] → (R)-3-hydroxybutanoate [extracellular] + L-lactate [cytosol] | several | - | SLC16A8 or SLC16A6 or SLC16A7 or SLC16A3 or SLC16A1 or SLC16A4 or SLC16A5 | 12739169 Closed in the default model.
MAR09622 | L-lactate [cytosol] + urate [extracellular] → L-lactate [extracellular] + urate [cytosol] | several | - | SLC22A12 | - Closed in the default model.
MAR08515 | L-lactate [extracellular] + Na+ [extracellular] → L-lactate [cytosol] + Na+ [cytosol] | several | - | SLC5A8 | - Closed in the default model.
MAR05411 | H+ [cytosol] + L-lactate [cytosol] ⇌ H+ [mitochondria] + L-lactate [mitochondria] | several | - | SLC16A1 | 12811560, 18305372
MAR03007 | H+ [cytosol] + L-lactate [cytosol] ⇌ H+ [peroxisome] + L-lactate [peroxisome] | several | - | SLC16A1 | 12739169, 18305372
Lactate Transport | L-lactate [peroxisome] → L-lactate [cytosol] | several | - | - | 17173541 Closed in the default model.
Transport of L-Lactate via Diffusion, Mitochondrial | L-lactate [cytosol] → L-lactate [mitochondria] | several | 2.3.1.21 | AQP9 | 12096044, 16126913, 9733774 Closed in the default model.
Transport of Prostaglandin J2, Lactate Antiport | L-lactate [extracellular] + prostaglandin J2 [cytosol] ⇌ L-lactate [cytosol] + prostaglandin J2 [extracellular] | several | - | - | 11997326
Transport of Prostaglandin E3, Lactate Antiport | L-lactate [extracellular] + prostaglandin E3 [cytosol] ⇌ L-lactate [cytosol] + prostaglandin E3 [extracellular] | several | - | - | 11997326
Transport of 6-Oxo-Prostaglandin F1Alpha, Lactate Antiport | 6-oxo-prostaglandin F1alpha [cytosol] + L-lactate [extracellular] ⇌ L-lactate [cytosol] + 6-oxo-prostaglandin F1alpha [extracellular] | several | - | - | 11997326
Transport of 15-Deoxy-Pgd2, Antiport with Lactate | 15-deoxy-PGD2 [cytosol] + L-lactate [extracellular] ⇌ L-lactate [cytosol] + 15-deoxy-PGD2 [extracellular] | several | - | - | 11997326
MAR06193 | glutathionyl-leukotriene C4 [cytosol] + HCO3- [cytosol] + prostaglandin E3 [extracellular] → glutathionyl-leukotriene C4 [extracellular] + HCO3- [extracellular] + prostaglandin E3 [cytosol] | several | - | SLCO1B1 | 14579113, 11076396 Closed in the default model.
MAR06269 | prostaglandin E3 [cytosol] → prostaglandin E3 [extracellular] | several | - | - | 12883891, 12856180, 11023036, 1554704, 18021224, 4553030, 793184, 8725559, 8781017, 12739169 Closed in the default model.
MAR06194 | HCO3- [cytosol] + prostaglandin E3 [extracellular] + S-glutathionyl-2-4-dinitrobenzene [cytosol] → HCO3- [extracellular] + prostaglandin E3 [cytosol] + S-glutathionyl-2-4-dinitrobenzene [extracellular] | several | - | SLCO1B1 | 14579113, 11076396 Closed in the default model.
Transport of Prostaglandin E3, Intracellular | prostaglandin E3 [nucleus] ⇌ prostaglandin E3 [cytosol] | several | - | - | -
MAR06195 | HCO3- [cytosol] + prostaglandin E3 [extracellular] + S-glutathionyl-ethacrynic acid [cytosol] → HCO3- [extracellular] + prostaglandin E3 [cytosol] + S-glutathionyl-ethacrynic acid [extracellular] | several | - | SLCO1B1 | 14579113, 11076396 Closed in the default model.
Transport of Prostaglandin A2, Lactate Antiport | L-lactate [extracellular] + prostaglandin A2 [cytosol] → L-lactate [cytosol] + prostaglandin A2 [extracellular] | several | - | - | 11997326 Closed in the default model.
MAR06166 | glutathionyl-leukotriene C4 [cytosol] + HCO3- [cytosol] + prostaglandin A2 [extracellular] → glutathionyl-leukotriene C4 [extracellular] + HCO3- [extracellular] + prostaglandin A2 [cytosol] | several | - | SLCO1B1 | 14579113, 11076396 Closed in the default model.
MAR06260 | prostaglandin A2 [cytosol] → prostaglandin A2 [extracellular] | several | - | - | 12883891, 12856180, 11023036, 1554704, 18021224, 4553030, 793184, 8725559, 8781017, 12739169 Closed in the default model.
MAR06167 | HCO3- [cytosol] + prostaglandin A2 [extracellular] + S-glutathionyl-2-4-dinitrobenzene [cytosol] → HCO3- [extracellular] + prostaglandin A2 [cytosol] + S-glutathionyl-2-4-dinitrobenzene [extracellular] | several | - | SLCO1B1 | 14579113, 11076396 Closed in the default model.
MAR06168 | HCO3- [cytosol] + prostaglandin A2 [extracellular] + S-glutathionyl-ethacrynic acid [cytosol] → HCO3- [extracellular] + prostaglandin A2 [cytosol] + S-glutathionyl-ethacrynic acid [extracellular] | several | - | SLCO1B1 | 14579113, 11076396 Closed in the default model.
MAR05446 | ATP [cytosol] + H2O [cytosol] + urate [cytosol] → ADP [cytosol] + H+ [cytosol] + Pi [cytosol] + urate [extracellular] | several | - | ABCC4 | 16586096
MAR09198 | urate [extracellular] → urate [cytosol] | several | - | SLC2A9 | - Closed in the default model.
MAR08721 | retinoate [cytosol] → retinoate [extracellular] | several | - | - | - Closed in the default model.
MAR06013 | 2-hydroxybutyrate [cytosol] + retinoate [extracellular] → 2-hydroxybutyrate [extracellular] + retinoate [cytosol] | several | - | SLC16A8 or SLC16A6 or SLC16A7 or SLC16A3 or SLC16A1 or SLC16A4 or SLC16A5 | 12739169 Closed in the default model.
MAR08722 | retinoate [cytosol] → retinoate [endoplasmic reticulum] | several | - | - | -
MAR06044 | propanoate [cytosol] + retinoate [extracellular] → propanoate [extracellular] + retinoate [cytosol] | several | - | SLC16A8 or SLC16A6 or SLC16A7 or SLC16A3 or SLC16A1 or SLC16A4 or SLC16A5 | 12739169 Closed in the default model.
MAR06045 | (R)-3-hydroxybutanoate [cytosol] + propanoate [extracellular] → (R)-3-hydroxybutanoate [extracellular] + propanoate [cytosol] | several | - | SLC16A8 or SLC16A6 or SLC16A7 or SLC16A3 or SLC16A1 or SLC16A4 or SLC16A5 | 12739169 Closed in the default model.
MAR06017 | propanoate [cytosol] + pyruvate [extracellular] → propanoate [extracellular] + pyruvate [cytosol] | several | - | SLC16A8 or SLC16A6 or SLC16A7 or SLC16A3 or SLC16A1 or SLC16A4 or SLC16A5 | 12739169 Closed in the default model.
Propionate Transport, Diffusion | propanoate [extracellular] → propanoate [cytosol] | several | - | - | 8135845 Closed in the default model.
Propionate Transport, Diffusion | propanoate [cytosol] → propanoate [mitochondria] | several | - | - | 8135845 Closed in the default model.
Propionate Transport by Smct1 | Na+ [extracellular] + propanoate [extracellular] → Na+ [cytosol] + propanoate [cytosol] | several | - | SLC5A8 | - Closed in the default model.
MAR06053 | (R)-3-hydroxybutanoate [cytosol] + retinoate [extracellular] → (R)-3-hydroxybutanoate [extracellular] + retinoate [cytosol] | several | - | SLC16A8 or SLC16A6 or SLC16A7 or SLC16A3 or SLC16A1 or SLC16A4 or SLC16A5 | 12739169 Closed in the default model.
MAR06052 | (R)-3-hydroxybutanoate [cytosol] + butyrate [extracellular] → (R)-3-hydroxybutanoate [extracellular] + butyrate [cytosol] | several | - | SLC16A8 or SLC16A6 or SLC16A7 or SLC16A3 or SLC16A1 or SLC16A4 or SLC16A5 | 12739169 Closed in the default model.
Butyrate Transport by Smct1 | butyrate [extracellular] + Na+ [extracellular] → butyrate [cytosol] + Na+ [cytosol] | several | - | SLC5A8 | - Closed in the default model.
MAR05292 | acetate [cytosol] ⇌ acetate [mitochondria] | several | - | SLC16A12 or SLC16A9 or SLC16A13 | 11004451, 911815
MAR09679 | acetate [peroxisome] ⇌ acetate [cytosol] | several | - | - | -
MAR08496 | acetate [cytosol] ⇌ acetate [Golgi apparatus] | several | - | SLC16A12 or SLC16A9 or SLC16A13 | -
Acetate Mitochondrial Transport via Proton Symport | acetate [cytosol] + H+ [cytosol] → acetate [mitochondria] + H+ [mitochondria] | several | 2.1.1.4 | - | 10198029, 15755952 Closed in the default model.
MAR06212 | HCO3- [cytosol] + prostaglandin I2 [extracellular] + S-glutathionyl-2-4-dinitrobenzene [cytosol] → HCO3- [extracellular] + prostaglandin I2 [cytosol] + S-glutathionyl-2-4-dinitrobenzene [extracellular] | several | - | SLCO1B1 | 14579113, 11076396 Closed in the default model.
MAR06213 | HCO3- [cytosol] + prostaglandin I2 [extracellular] + S-glutathionyl-ethacrynic acid [cytosol] → HCO3- [extracellular] + prostaglandin I2 [cytosol] + S-glutathionyl-ethacrynic acid [extracellular] | several | - | SLCO1B1 | 14579113, 11076396 Closed in the default model.
MAR08937 | HCO3- [cytosol] + prostaglandin I2 [extracellular] → HCO3- [extracellular] + prostaglandin I2 [cytosol] | several | - | - | - Closed in the default model.
MAR06273 | prostaglandin H2 [cytosol] → prostaglandin H2 [extracellular] | several | - | SLC22A10 | 12883891, 12856180, 11023036, 1554704, 18021224, 4553030, 793184, 8725559, 8781017, 12739169 Closed in the default model.
MAR06208 | glutathionyl-leukotriene C4 [cytosol] + HCO3- [cytosol] + prostaglandin H2 [extracellular] → glutathionyl-leukotriene C4 [extracellular] + HCO3- [extracellular] + prostaglandin H2 [cytosol] | several | - | SLCO1B1 | 14579113, 11076396 Closed in the default model.
MAR01311 | prostaglandin H2 [cytosol] ⇌ prostaglandin H2 [endoplasmic reticulum] | several | - | - | -
MAR06209 | HCO3- [cytosol] + prostaglandin H2 [extracellular] + S-glutathionyl-2-4-dinitrobenzene [cytosol] → HCO3- [extracellular] + prostaglandin H2 [cytosol] + S-glutathionyl-2-4-dinitrobenzene [extracellular] | several | - | SLCO1B1 | 14579113, 11076396 Closed in the default model.
MAR06210 | HCO3- [cytosol] + prostaglandin H2 [extracellular] + S-glutathionyl-ethacrynic acid [cytosol] → HCO3- [extracellular] + prostaglandin H2 [cytosol] + S-glutathionyl-ethacrynic acid [extracellular] | several | - | SLCO1B1 | 14579113, 11076396 Closed in the default model.
MAR08936 | HCO3- [cytosol] + prostaglandin H2 [extracellular] → HCO3- [extracellular] + prostaglandin H2 [cytosol] | several | - | SLCO2A1 | -
MAR06272 | prostaglandin G2 [cytosol] ⇌ prostaglandin G2 [extracellular] | several | - | SLC22A10 | 12883891, 12856180, 11023036, 1554704, 18021224, 4553030, 793184, 8725559, 8781017, 12739169
MAR06205 | glutathionyl-leukotriene C4 [cytosol] + HCO3- [cytosol] + prostaglandin G2 [extracellular] → glutathionyl-leukotriene C4 [extracellular] + HCO3- [extracellular] + prostaglandin G2 [cytosol] | several | - | SLCO1B1 | 14579113, 11076396 Closed in the default model.
MAR01306 | prostaglandin G2 [cytosol] → prostaglandin G2 [endoplasmic reticulum] | several | - | - | - Closed in the default model.
MAR06206 | HCO3- [cytosol] + prostaglandin G2 [extracellular] + S-glutathionyl-2-4-dinitrobenzene [cytosol] → HCO3- [extracellular] + prostaglandin G2 [cytosol] + S-glutathionyl-2-4-dinitrobenzene [extracellular] | several | - | SLCO1B1 | 14579113, 11076396 Closed in the default model.
MAR06207 | HCO3- [cytosol] + prostaglandin G2 [extracellular] + S-glutathionyl-ethacrynic acid [cytosol] → HCO3- [extracellular] + prostaglandin G2 [cytosol] + S-glutathionyl-ethacrynic acid [extracellular] | several | - | SLCO1B1 | 14579113, 11076396 Closed in the default model.
MAR06271 | prostaglandin F2beta [cytosol] ⇌ prostaglandin F2beta [extracellular] | several | - | SLC22A10 | 12883891, 12856180, 11023036, 1554704, 18021224, 4553030, 793184, 8725559, 8781017, 12739169
MAR06202 | glutathionyl-leukotriene C4 [cytosol] + HCO3- [cytosol] + prostaglandin F2beta [extracellular] → glutathionyl-leukotriene C4 [extracellular] + HCO3- [extracellular] + prostaglandin F2beta [cytosol] | several | - | SLCO1B1 | 14579113, 11076396 Closed in the default model.
MAR06203 | HCO3- [cytosol] + prostaglandin F2beta [extracellular] + S-glutathionyl-2-4-dinitrobenzene [cytosol] → HCO3- [extracellular] + prostaglandin F2beta [cytosol] + S-glutathionyl-2-4-dinitrobenzene [extracellular] | several | - | SLCO1B1 | 14579113, 11076396 Closed in the default model.
MAR06204 | HCO3- [cytosol] + prostaglandin F2beta [extracellular] + S-glutathionyl-ethacrynic acid [cytosol] → HCO3- [extracellular] + prostaglandin F2beta [cytosol] + S-glutathionyl-ethacrynic acid [extracellular] | several | - | SLCO1B1 | 14579113, 11076396 Closed in the default model.
MAR06270 | prostaglandin F1alpha [cytosol] ⇌ prostaglandin F1alpha [extracellular] | several | - | SLC22A10 | 12883891, 12856180, 11023036, 1554704, 18021224, 4553030, 793184, 8725559, 8781017, 12739169
MAR06196 | glutathionyl-leukotriene C4 [cytosol] + HCO3- [cytosol] + prostaglandin F1alpha [extracellular] → glutathionyl-leukotriene C4 [extracellular] + HCO3- [extracellular] + prostaglandin F1alpha [cytosol] | several | - | SLCO1B1 | 14579113, 11076396 Closed in the default model.
MAR06197 | HCO3- [cytosol] + prostaglandin F1alpha [extracellular] + S-glutathionyl-2-4-dinitrobenzene [cytosol] → HCO3- [extracellular] + prostaglandin F1alpha [cytosol] + S-glutathionyl-2-4-dinitrobenzene [extracellular] | several | - | SLCO1B1 | 14579113, 11076396 Closed in the default model.
MAR06198 | HCO3- [cytosol] + prostaglandin F1alpha [extracellular] + S-glutathionyl-ethacrynic acid [cytosol] → HCO3- [extracellular] + prostaglandin F1alpha [cytosol] + S-glutathionyl-ethacrynic acid [extracellular] | several | - | SLCO1B1 | 14579113, 11076396 Closed in the default model.
MAR08934 | ATP [cytosol] + H2O [cytosol] + prostaglandin E1 [cytosol] → ADP [cytosol] + H+ [cytosol] + Pi [cytosol] + prostaglandin E1 [extracellular] | several | - | ABCC4 | -
MAR06190 | glutathionyl-leukotriene C4 [cytosol] + HCO3- [cytosol] + prostaglandin E1 [extracellular] → glutathionyl-leukotriene C4 [extracellular] + HCO3- [extracellular] + prostaglandin E1 [cytosol] | several | - | SLCO1B1 | 14579113, 11076396 Closed in the default model.
MAR06191 | HCO3- [cytosol] + prostaglandin E1 [extracellular] + S-glutathionyl-2-4-dinitrobenzene [cytosol] → HCO3- [extracellular] + prostaglandin E1 [cytosol] + S-glutathionyl-2-4-dinitrobenzene [extracellular] | several | - | SLCO1B1 | 14579113, 11076396 Closed in the default model.
MAR06192 | HCO3- [cytosol] + prostaglandin E1 [extracellular] + S-glutathionyl-ethacrynic acid [cytosol] → HCO3- [extracellular] + prostaglandin E1 [cytosol] + S-glutathionyl-ethacrynic acid [extracellular] | several | - | SLCO1B1 | 14579113, 11076396 Closed in the default model.
MAR06268 | prostaglandin E1 [extracellular] → prostaglandin E1 [cytosol] | several | - | SLCO2A1 or SLCO3A1 | 12883891, 12856180, 11023036, 1554704, 18021224, 4553030, 793184, 8725559, 8781017, 12739169
MAR08933 | HCO3- [cytosol] + prostaglandin E1 [extracellular] → HCO3- [extracellular] + prostaglandin E1 [cytosol] | several | - | SLCO2A1 | -
MAR06267 | prostaglandin D3 [cytosol] ⇌ prostaglandin D3 [extracellular] | several | - | SLC22A10 | 12883891, 12856180, 11023036, 1554704, 18021224, 4553030, 793184, 8725559, 8781017, 12739169
MAR06187 | glutathionyl-leukotriene C4 [cytosol] + HCO3- [cytosol] + prostaglandin D3 [extracellular] → glutathionyl-leukotriene C4 [extracellular] + HCO3- [extracellular] + prostaglandin D3 [cytosol] | several | - | SLCO1B1 | 14579113, 11076396 Closed in the default model.
MAR06188 | HCO3- [cytosol] + prostaglandin D3 [extracellular] + S-glutathionyl-2-4-dinitrobenzene [cytosol] → HCO3- [extracellular] + prostaglandin D3 [cytosol] + S-glutathionyl-2-4-dinitrobenzene [extracellular] | several | - | SLCO1B1 | 14579113, 11076396 Closed in the default model.
MAR06189 | HCO3- [cytosol] + prostaglandin D3 [extracellular] + S-glutathionyl-ethacrynic acid [cytosol] → HCO3- [extracellular] + prostaglandin D3 [cytosol] + S-glutathionyl-ethacrynic acid [extracellular] | several | - | SLCO1B1 | 14579113, 11076396 Closed in the default model.
MAR01331 | prostaglandin D2 [cytosol] ⇌ prostaglandin D2 [endoplasmic reticulum] | several | - | - | -